# Porphyrin metabolism - Mycobacterium sp. KMS
KEGG pathway mkm00860
Organism: Mycobacterium sp. KMS (Prokaryotes > Bacteria > Actinomycetota > Mycobacterium)
Genes are placed on KEGG's reference pathway by orthology. The organism may not use every step.
Class: Metabolism > Metabolism of cofactors and vitamins

Porphyrins are a group of chemical compounds with the backbone ring structure consisting of four linked pyrrole units. Metal complexes of porphyrins, as well as those of corrinoids with the one-carbon shorter ring structure, play important biological roles. They include iron-containing heme, magnesium-containing chlorophyll, nickel-containing coenzyme F430 and cobalt-containing cobamide (such as vitamin B12 coenzyme) as shown in this map.

Cobalamin biosynthesis, cobyrinate a,c-diamide => cobalamin (module M00122, complete in this genome):
1. Cob(II)yrinate a,c diamide => Adenosyl cobyrinate a,c diamide. 2 ATP + 2 Cob(II)yrinate a,c diamide + [Reduced NADPH---hemoprotein reductase] <=> 2 Triphosphate + 2 Adenosyl cobyrinate a,c diamide + [Oxidized NADPH---hemoprotein reductase] (R12184, EC 2.5.1.17). Catalysed by cob(I)alamin adenosyltransferase: Mkms_3947; cob(I)alamin adenosyltransferase: Mkms_2118.
2. Adenosyl cobyrinate a,c diamide => Adenosyl cobyrinate hexaamide. Adenosyl cobyrinate a,c diamide + 4 L-Glutamine + 4 ATP + 4 H2O <=> Adenosyl cobyrinate hexaamide + 4 L-Glutamate + 4 Orthophosphate + 4 ADP (R05225, EC 6.3.5.10). Catalysed by adenosylcobyric acid synthase: Mkms_2097.
3. Adenosyl cobyrinate hexaamide => Adenosyl cobinamide. ATP + Adenosyl cobyrinate hexaamide + (R)-1-Aminopropan-2-ol <=> ADP + Orthophosphate + Adenosyl cobinamide (R07302, EC 6.3.1.10). Catalysed by adenosylcobinamide-phosphate synthase: Mkms_3411.
4. Adenosyl cobinamide => Adenosyl cobinamide phosphate. Adenosyl cobinamide + ATP <=> Adenosyl cobinamide phosphate + ADP (R05221, EC 2.7.1.156). Catalysed by adenosylcobinamide kinase / adenosylcobinamide-phosphate guanylyltransferase: Mkms_3366. Alternatively: Adenosyl cobinamide + GTP <=> Adenosyl cobinamide phosphate + GDP (R06558, EC 2.7.1.156). Catalysed by adenosylcobinamide kinase / adenosylcobinamide-phosphate guanylyltransferase: Mkms_3366.
* Alternative to steps 3-4: Adenosyl cobyrinate hexaamide => Adenosyl cobinamide phosphate. Adenosyl cobyrinate hexaamide + D-1-Aminopropan-2-ol O-phosphate + ATP <=> Adenosyl cobinamide phosphate + ADP + Orthophosphate (R06529, EC 6.3.1.10). Catalysed by adenosylcobinamide-phosphate synthase: Mkms_3411.
5. Adenosyl cobinamide phosphate => Adenosine-GDP-cobinamide. Adenosyl cobinamide phosphate + GTP <=> Adenosine-GDP-cobinamide + Diphosphate (R05222, EC 2.7.7.62). Catalysed by adenosylcobinamide kinase / adenosylcobinamide-phosphate guanylyltransferase: Mkms_3366.
6. New starting compound: Dimethylbenzimidazole => N1-(5-Phospho-alpha-D-ribosyl)-5,6-dimethylbenzimidazole. Nicotinate D-ribonucleotide + Dimethylbenzimidazole <=> Nicotinate + N1-(5-Phospho-alpha-D-ribosyl)-5,6-dimethylbenzimidazole + H+ (R04148, EC 2.4.2.21). Catalysed by nicotinate-nucleotide--dimethylbenzimidazole phosphoribosyltransferase: Mkms_3367.
7. N1-(5-Phospho-alpha-D-ribosyl)-5,6-dimethylbenzimidazole => alpha-Ribazole. N1-(5-Phospho-alpha-D-ribosyl)-5,6-dimethylbenzimidazole + H2O <=> alpha-Ribazole + Orthophosphate (R04594, EC 3.1.3.73). Catalysed by ribonuclease H / adenosylcobalamin/alpha-ribazole phosphatase: Mkms_3404.
8. Adenosine-GDP-cobinamide + alpha-Ribazole => Cobamide coenzyme. Cobamide coenzyme + GMP <=> Adenosine-GDP-cobinamide + alpha-Ribazole (R05223, EC 2.7.8.26). Catalysed by adenosylcobinamide-GDP ribazoletransferase: Mkms_3368.

Heme biosynthesis, bacteria, glutamyl-tRNA => coproporphyrin III => heme (module M00926, complete in this genome):
1. L-Glutamyl-tRNA(Glu) => (S)-4-Amino-5-oxopentanoate. L-Glutamyl-tRNA(Glu) + NADPH + H+ <=> (S)-4-Amino-5-oxopentanoate + tRNA(Glu) + NADP+ (R04109, EC 1.2.1.70). Catalysed by glutamyl-tRNA reductase: Mkms_0689.
2. (S)-4-Amino-5-oxopentanoate => 5-Aminolevulinate. 5-Aminolevulinate <=> (S)-4-Amino-5-oxopentanoate (R02272, EC 5.4.3.8). Catalysed by glutamate-1-semialdehyde 2,1-aminomutase: Mkms_0703.
3. 5-Aminolevulinate => Porphobilinogen. 2 5-Aminolevulinate <=> Porphobilinogen + 2 H2O (R00036, EC 4.2.1.24). Catalysed by porphobilinogen synthase: Mkms_0692.
4. Porphobilinogen => Hydroxymethylbilane. 4 Porphobilinogen + H2O <=> Hydroxymethylbilane + 4 Ammonia (R00084, EC 2.5.1.61). Catalysed by hydroxymethylbilane synthase: Mkms_0690.
5. Hydroxymethylbilane => Uroporphyrinogen III. Hydroxymethylbilane <=> Uroporphyrinogen III + H2O (R03165, EC 4.2.1.75). Catalysed by uroporphyrinogen-III synthase: Mkms_0273; uroporphyrinogen III methyltransferase / synthase: Mkms_0691.
6. Uroporphyrinogen III => Coproporphyrinogen III. Uroporphyrinogen III <=> Coproporphyrinogen III + 4 CO2 (R03197, EC 4.1.1.37). Catalysed by uroporphyrinogen decarboxylase: Mkms_2258.
7. Coproporphyrinogen III => Coproporphyrin III. Coproporphyrinogen III + 3 Oxygen <=> Coproporphyrin III + 3 Hydrogen peroxide (R04178, EC 1.3.3.15). Catalysed by protoporphyrinogen/coproporphyrinogen III oxidase: Mkms_2259.
8. Coproporphyrin III => Fe-coproporphyrin III. Fe-coproporphyrin III + 2 H+ <=> Coproporphyrin III + Fe2+ (R11329, EC 4.99.1.9). Catalysed by protoporphyrin/coproporphyrin ferrochelatase: Mkms_2503.
9. Fe-coproporphyrin III => Heme. Fe-coproporphyrin III + 2 Hydrogen peroxide <=> Heme + 2 CO2 + 4 H2O (R11522, EC 1.3.98.5). Catalysed by hydrogen peroxide-dependent heme synthase: Mkms_2260.

Siroheme biosynthesis, glutamyl-tRNA => siroheme (module M00846, complete in this genome):
1. L-Glutamyl-tRNA(Glu) => (S)-4-Amino-5-oxopentanoate. Reaction R04109 (Mkms_0689), as in step 1 of module M00926.
2. (S)-4-Amino-5-oxopentanoate => 5-Aminolevulinate. Reaction R02272 (Mkms_0703), as in step 2 of module M00926.
3. 5-Aminolevulinate => Porphobilinogen. Reaction R00036 (Mkms_0692), as in step 3 of module M00926.
4. Porphobilinogen => Hydroxymethylbilane. Reaction R00084 (Mkms_0690), as in step 4 of module M00926.
5. Hydroxymethylbilane => Uroporphyrinogen III. Reaction R03165 (Mkms_0273, Mkms_0691), as in step 5 of module M00926.
6. Uroporphyrinogen III => Precorrin 2. 2 S-Adenosyl-L-methionine + Uroporphyrinogen III <=> 2 S-Adenosyl-L-homocysteine + Precorrin 2 (R03194, EC 2.1.1.107). Catalysed by uroporphyrin-III C-methyltransferase / precorrin-2 dehydrogenase / sirohydrochlorin ferrochelatase: Mkms_2120; uroporphyrinogen III methyltransferase / synthase: Mkms_0691.
7. Precorrin 2 => Sirohydrochlorin. Precorrin 2 + NAD+ <=> Sirohydrochlorin + NADH + H+ (R03947, EC 1.3.1.76). Catalysed by uroporphyrin-III C-methyltransferase / precorrin-2 dehydrogenase / sirohydrochlorin ferrochelatase: Mkms_2120.
8. Sirohydrochlorin => Siroheme. Siroheme + 2 H+ <=> Fe2+ + Sirohydrochlorin (R02864, EC 4.99.1.4). Catalysed by uroporphyrin-III C-methyltransferase / precorrin-2 dehydrogenase / sirohydrochlorin ferrochelatase: Mkms_2120.

Cobalamin biosynthesis, aerobic, uroporphyrinogen III => precorrin 2 => cobyrinate a,c-diamide (module M00925, partly present):
1. Uroporphyrinogen III => Precorrin 2. Reaction R03194 (Mkms_2120, Mkms_0691), as in step 6 of module M00846.
2. Precorrin 2 => Precorrin 3A. S-Adenosyl-L-methionine + Precorrin 2 <=> S-Adenosyl-L-homocysteine + Precorrin 3A + H+ (R03948, EC 2.1.1.130). Catalysed by precorrin-2 C20-methyltransferase / precorrin-3B C17-methyltransferase: Mkms_2532.
3. Precorrin 3A => Precorrin 3B. Precorrin 3A + Oxygen + NADH + H+ <=> Precorrin 3B + NAD+ + H2O (R05217, EC 1.14.13.83). Catalysed by precorrin-3B synthase: Mkms_2534.
4. Precorrin 3B => Precorrin 4. S-Adenosyl-L-methionine + Precorrin 3B <=> S-Adenosyl-L-homocysteine + Precorrin 4 (R05180, EC 2.1.1.131). Catalysed by precorrin-2 C20-methyltransferase / precorrin-3B C17-methyltransferase: Mkms_2532.
5. Precorrin 4 => Precorrin 5. S-Adenosyl-L-methionine + Precorrin 4 <=> S-Adenosyl-L-homocysteine + Precorrin 5 (R05181, EC 2.1.1.133). Catalysed by precorrin-4/cobalt-precorrin-4 C11-methyltransferase: Mkms_2529.
6. Precorrin 5 => Precorrin 6X. Precorrin 6X + Acetate + S-Adenosyl-L-homocysteine <=> Precorrin 5 + S-Adenosyl-L-methionine + H2O (R05219, EC 2.1.1.152). Catalysed by precorrin-6A synthase: Mkms_4424.
7. Precorrin 6X => Precorrin 6Y. Precorrin 6Y + NADP+ <=> Precorrin 6X + NADPH + H+ (R05150, EC 1.3.1.54). Catalysed by precorrin-6A/cobalt-precorrin-6A reductase: Mkms_2530.
8. Precorrin 6Y => Precorrin 8X. 2 S-Adenosyl-L-methionine + Precorrin 6Y <=> 2 S-Adenosyl-L-homocysteine + Precorrin 8X + CO2 (R05149, EC 2.1.1.132). Catalysed by precorrin-6B C5,15-methyltransferase / cobalt-precorrin-6B C5,C15-methyltransferase: Mkms_2528.
9. Precorrin 8X <=> Hydrogenobyrinate (R05177, EC 5.4.99.61). Catalysed by precorrin-8X/cobalt-precorrin-8 methylmutase: Mkms_2533.
10. Hydrogenobyrinate => Hydrogenobyrinate a,c diamide. Hydrogenobyrinate + 2 L-Glutamine + 2 ATP + 2 H2O <=> Hydrogenobyrinate a,c diamide + 2 Orthophosphate + 2 L-Glutamate + 2 ADP (R05224, EC 6.3.5.9). Catalysed by cobyrinic acid a,c-diamide synthase: Mkms_2119.
11. Hydrogenobyrinate a,c diamide => Cob(II)yrinate a,c diamide. Hydrogenobyrinate a,c diamide + Cobalt ion + ATP + H2O <=> Cob(II)yrinate a,c diamide + Orthophosphate + ADP + H+ (R05227, EC 6.6.1.2). Catalysed by cobaltochelatase CobN: Mkms_2541.

Heme biosynthesis, plants and bacteria, glutamate => heme (module M00121, partly present):
1. L-Glutamate => L-Glutamyl-tRNA(Glu). tRNA(Glu) + L-Glutamate + ATP <=> L-Glutamyl-tRNA(Glu) + Diphosphate + AMP (R05578, EC 6.1.1.17). Catalysed by glutamyl-tRNA synthetase: Mkms_1965, Mkms_5029.
2. L-Glutamyl-tRNA(Glu) => (S)-4-Amino-5-oxopentanoate. Reaction R04109 (Mkms_0689), as in step 1 of module M00926.
3. (S)-4-Amino-5-oxopentanoate => 5-Aminolevulinate. Reaction R02272 (Mkms_0703), as in step 2 of module M00926.
4. 5-Aminolevulinate => Porphobilinogen. Reaction R00036 (Mkms_0692), as in step 3 of module M00926.
5. Porphobilinogen => Hydroxymethylbilane. Reaction R00084 (Mkms_0690), as in step 4 of module M00926.
6. Hydroxymethylbilane => Uroporphyrinogen III. Reaction R03165 (Mkms_0273, Mkms_0691), as in step 5 of module M00926.
7. Uroporphyrinogen III => Coproporphyrinogen III. Reaction R03197 (Mkms_2258), as in step 6 of module M00926.
8. Coproporphyrinogen III => Protoporphyrinogen IX. Reaction R03220 or R06895. No gene is listed for this step.
9. Protoporphyrinogen IX => Protoporphyrin. Protoporphyrinogen IX + 3 Oxygen <=> Protoporphyrin + 3 Hydrogen peroxide (R03222, EC 1.3.3.4). Catalysed by protoporphyrinogen/coproporphyrinogen III oxidase: Mkms_2259.
10. Protoporphyrin => Heme. Protoporphyrin + Fe2+ <=> Heme + 2 H+ (R00310, EC 4.98.1.1). Catalysed by protoporphyrin/coproporphyrin ferrochelatase: Mkms_2503.

Further reactions:
* Cobalt-sirohydrochlorin => Cobalt-factor III. Cobalt-sirohydrochlorin + S-Adenosyl-L-methionine <=> Cobalt-factor III + S-Adenosyl-L-homocysteine (R05808, EC 2.1.1.151). Catalysed by precorrin-2 C20-methyltransferase / precorrin-3B C17-methyltransferase: Mkms_2532.
* Cobalt-precorrin 4 => Cobalt-precorrin 5A. Cobalt-precorrin 4 + S-Adenosyl-L-methionine <=> Cobalt-precorrin 5A + S-Adenosyl-L-homocysteine (R05810, EC 2.1.1.271). Catalysed by precorrin-4/cobalt-precorrin-4 C11-methyltransferase: Mkms_2529.
* Cobalt-precorrin 6 => Cobalt-dihydro-precorrin 6. Cobalt-precorrin 6 + NADH + H+ <=> Cobalt-dihydro-precorrin 6 + NAD+ (R05812, EC 1.3.1.106). Catalysed by precorrin-6A/cobalt-precorrin-6A reductase: Mkms_2530.
* Cobalt-dihydro-precorrin 6 => Cobalt-precorrin 7. Cobalt-dihydro-precorrin 6 + S-Adenosyl-L-methionine <=> Cobalt-precorrin 7 + S-Adenosyl-L-homocysteine + CO2 (R07774, EC 2.1.1.196). Catalysed by precorrin-6B C5,15-methyltransferase / cobalt-precorrin-6B C5,C15-methyltransferase: Mkms_2528.
* Cobalt-precorrin 7 => Cobalt-precorrin 8. Cobalt-precorrin 7 + S-Adenosyl-L-methionine <=> Cobalt-precorrin 8 + S-Adenosyl-L-homocysteine (R07775, EC 2.1.1.289). Catalysed by precorrin-6B C5,15-methyltransferase / cobalt-precorrin-6B C5,C15-methyltransferase: Mkms_2528.
* Cobalt-precorrin 8 <=> Cobyrinate (R05814, EC 5.4.99.60). Catalysed by precorrin-8X/cobalt-precorrin-8 methylmutase: Mkms_2533.
* Cobyrinate => Cob(II)yrinate a,c diamide. Cobyrinate + 2 L-Glutamine + 2 ATP + 2 H2O <=> Cob(II)yrinate a,c diamide + 2 L-Glutamate + 2 ADP + 2 Orthophosphate (R05815, EC 6.3.5.11). Catalysed by cobyrinic acid a,c-diamide synthase: Mkms_2119.
* Cob(I)yrinate a,c diamide => Adenosyl cobyrinate a,c diamide. Cob(I)yrinate a,c diamide + ATP <=> Adenosyl cobyrinate a,c diamide + Triphosphate (R05220, EC 2.5.1.17). Catalysed by cob(I)alamin adenosyltransferase: Mkms_3947; cob(I)alamin adenosyltransferase: Mkms_2118.
* Uroporphyrinogen I => Coproporphyrinogen I. Uroporphyrinogen I <=> Coproporphyrinogen I + 4 CO2 (R04972, EC 4.1.1.37). Catalysed by uroporphyrinogen decarboxylase: Mkms_2258.
* Protoporphyrin => Magnesium protoporphyrin. ATP + Protoporphyrin + Magnesium cation + H2O <=> ADP + Orthophosphate + Magnesium protoporphyrin + 2 H+ (R03877, EC 6.6.1.1). Catalysed by magnesium chelatase subunit D: Mkms_2117; magnesium chelatase subunit I: Mkms_4400.
* Fe2+ => Fe3+. Oxygen + 4 Fe2+ + 4 H+ <=> 4 Fe3+ + 2 H2O (R00078, EC 1.16.3.1). Catalysed by bacterioferritin: Mkms_2801; bacterioferritin B: Mkms_5127; multicopper oxidase: Mkms_5702.
* Biliverdin => Bilirubin. Bilirubin + Oxidised coenzyme F420-(gamma-Glu)n <=> Biliverdin + Reduced coenzyme F420-(gamma-Glu)n (R12481, EC 1.3.98.-). Catalysed by F420H(2)-dependent biliverdin reductase: Mkms_2526.
* Heme => Heme O. Heme + H2O + trans,trans-Farnesyl diphosphate <=> Heme O + Diphosphate (R07411, EC 2.5.1.141). Catalysed by heme o synthase: Mkms_2461.
* Heme O => Heme A. Heme O + H2O + 2 Acceptor <=> Heme A + 2 Reduced acceptor (R07412, EC 1.17.99.9). Catalysed by heme a synthase: Mkms_2474.
* Heme => Biliverdin-IX-delta + Fe2+. Heme + 3 Reduced acceptor + 3 Oxygen <=> Biliverdin-IX-delta + CO + Fe2+ + 3 Acceptor + 3 H2O (R11816, EC 1.14.99.58). Catalysed by heme oxygenase (biliverdin-IX-beta and delta-forming): Mkms_5211.
* Heme => Biliverdin-IX-beta + Fe2+. Heme + 3 Reduced acceptor + 3 Oxygen <=> Biliverdin-IX-beta + CO + Fe2+ + 3 Acceptor + 3 H2O (R11817, EC 1.14.99.58). Catalysed by heme oxygenase (biliverdin-IX-beta and delta-forming): Mkms_5211.
* Cob(I)alamin => Cobamide coenzyme. ATP + Cob(I)alamin <=> Triphosphate + Cobamide coenzyme (R01492, EC 2.5.1.17). Catalysed by cob(I)alamin adenosyltransferase: Mkms_3947; cob(I)alamin adenosyltransferase: Mkms_2118.
* Cobinamide => Adenosyl cobinamide. ATP + Cobinamide <=> Triphosphate + Adenosyl cobinamide (R07268, EC 2.5.1.17). Catalysed by cob(I)alamin adenosyltransferase: Mkms_3947; cob(I)alamin adenosyltransferase: Mkms_2118.

Other genes on the map:
* [EC:6.6.1.1]

Modules complete in this genome:
* Cobalamin biosynthesis, cobyrinate a,c-diamide => cobalamin (M00122)
* Siroheme biosynthesis, glutamyl-tRNA => siroheme (M00846)
* Heme biosynthesis, bacteria, glutamyl-tRNA => coproporphyrin III => heme (M00926)
